889201.20 (emmamglass/ProbioticsAndWomensHealth): Butanoate metabolism
Organism: Streptococcus cristatus ATCC 51100
3 reactions and 4 genes.
The model file names no subsystems; reactions are grouped by the subsystem or pathway that their identifiers have in BiGG, VMH, KEGG or MetaCyc, so a group may be only a fragment of its pathway.
The model names genes by KEGG entries, such as soi:I872_00255. These are probably homologs, not this organism's own genes.

- Butanal + NAD + CoA <=> NADH + H+ + Butyryl-CoA in the cytosol. butanal dehydrogenase (EC 1.2.1.10, 1.2.1.57, 1.2.1.87), encoded by soi:I872_00255.
- Acetate + Butyryl-CoA <=> Butyrate + Acetyl-CoA in the cytosol. Butanoyl-CoA:acetate CoA-transferase (EC 2.8.3.8), encoded by soi:I872_04615 or soi:I872_04610.
- H+ + (2S)-2-hydroxy-2-methyl-3-oxobutanoate => (-)-acetoin + CO2 in the cytosol. (S)-2-Hydroxy-2-Methyl-3-Oxobutanoate Carboxy-Lyase (EC 4.1.1.5), encoded by soi:I872_02415.

Genes: soi:I872_04615, soi:I872_04610, soi:I872_00255, soi:I872_02415